bin9.mdl (vicru93/Community-scale-metabolic-modelling-in-AD): Amino sugar and nucleotide sugar metabolism
Organism: an organism or community that the file does not name
8 reactions and 9 genes.
The model file names no subsystems; reactions are grouped by the subsystem or pathway that their identifiers have in BiGG, VMH, KEGG or MetaCyc, so a group may be only a fragment of its pathway.

1. UDP-N-acetylmuramate:NADP+ oxidoreductase, EC 1.3.1.98, 1.1.1.158
   NADP + UDP-MurNAc <-> NADPH + H+ + UDP-N-acetylglucosamine enolpyruvate  (cytosol)
   Genes: (Bifidobacterium_thermacidophilum.CDS.609_mRNA and Bifidobacterium_thermacidophilum.CDS.609) or Bifidobacterium_thermacidophilum.CDS.609

2. Acetyl-CoA:D-glucosamine-1-phosphate N-acetyltransferase, EC 2.3.1.157
   Acetyl-CoA + D-Glucosamine1-phosphate -> CoA + H+ + N-Acetyl-D-glucosamine1-phosphate  (cytosol)
   Genes: Bifidobacterium_thermacidophilum.CDS.1042

3. UTP:N-acetyl-alpha-D-glucosamine-1-phosphate uridylyltransferase, EC 2.7.7.23
   UTP + N-Acetyl-D-glucosamine1-phosphate -> PPi + UDP-N-acetylglucosamine  (cytosol)
   Genes: Bifidobacterium_thermacidophilum.CDS.1042

4. Phosphoenolpyruvate:UDP-N-acetyl-D-glucosamine 1-carboxyvinyl-transferase, EC 2.5.1.7
   UDP-N-acetylglucosamine + Phosphoenolpyruvate -> Phosphate + UDP-N-acetylglucosamine enolpyruvate  (cytosol)
   Genes: Bifidobacterium_thermacidophilum.CDS.1550_mRNA and Bifidobacterium_thermacidophilum.CDS.1550

5. UDP-N-acetyl-D-glucosamine 4-epimerase, EC 5.1.3.7, 5.1.3.2
   UDP-N-acetylglucosamine -> UDP-N-acetyl-D-galactosamine  (cytosol)

6. UDP-N-acetyl-D-glucosamine 2-epimerase, EC 5.1.3.14
   UDP-N-acetylglucosamine -> UDP-N-acetyl-D-mannosamine  (cytosol)

7. N-acetyl-D-glucosamine 2-epimerase, EC 2.7.1.59, 5.1.3.8
   N-Acetyl-D-glucosamine <-> N-Acetyl-D-mannosamine  (cytosol)
   Genes: Bifidobacterium_thermacidophilum.CDS.496 and Bifidobacterium_thermacidophilum.CDS.496_mRNA

8. D-Glucosamine 1-phosphate 1,6-phosphomutase, EC 5.4.2.10
   D-Glucosamine1-phosphate <-> D-Glucosamine phosphate  (cytosol)
   Genes: Bifidobacterium_thermacidophilum.CDS.1673_mRNA and Bifidobacterium_thermacidophilum.CDS.1673